Cardiolipin Biosynthesis CL(14:0/21:0/22:0/25:0) (SMP0202444)

Organism: Homo sapiens
Category: Metabolite Pathway / Metabolic

Summary
Cardiolipin (CL) is an important component of the inner mitochondrial membrane where it constitutes about 20% of the total lipid composition. It is essential for the optimal function of numerous enzymes that are involved in mitochondrial energy metabolism (Wikipedia). Cardiolipin biosynthesis occurs mainly in the mitochondria, but there also exists an alternative synthesis route for CDP-diacylglycerol that takes place in the endoplasmic reticulum. This second route may supplement this pathway. All membrane-localized enzymes are coloured dark green in the image. First, dihydroxyacetone phosphate (or glycerone phosphate) from glycolysis is used by the cytosolic enzyme glycerol-3-phosphate dehydrogenase [NAD(+)] to synthesize sn-glycerol 3-phosphate. Second, the mitochondrial outer membrane enzyme glycerol-3-phosphate acyltransferase esterifies an acyl-group to the sn-1 position of sn-glycerol 3-phosphate to form 1-acyl-sn-glycerol 3-phosphate (lysophosphatidic acid or LPA). Third, the enzyme 1-acyl-sn-glycerol-3-phosphate acyltransferase converts LPA into phosphatidic acid (PA or 1,2-diacyl-sn-glycerol 3-phosphate) by esterifying an acyl-group to the sn-2 position of the glycerol backbone. PA is then transferred to the inner mitochondrial membrane to continue cardiolipin synthesis. Fourth, magnesium-dependent phosphatidate cytidylyltransferase catalyzes the conversion of PA into CDP-diacylglycerol. Fifth, CDP-diacylglycerol--glycerol-3-phosphate 3-phosphatidyltransferase synthesizes phosphatidylglycerophosphate (PGP). Sixth, phosphatidylglycerophosphatase and protein-tyrosine phosphatase dephosphorylates PGP to form phosphatidylglycerol (PG). Last, cardiolipin synthase catalyzes the synthesis of cardiolipin by transferring a phosphatidyl group from a second CDP-diacylglycerol to PG. It requires a divalent metal cation cofactor.

Proteins
Glycerol-3-phosphate dehydrogenase [NAD(+)], cytoplasmic (GPD1, P21695); Glycerol-3-phosphate acyltransferase

Genes in the diagram
GPAM

Metabolites
Coenzyme A; Dihydroxyacetone phosphate; Glycerol 3-phosphate; Hydrogen Ion; LysoPA(14:0/0:0); NAD; NADH; Tetradecanoyl-CoA 

Reactions among these elements
1. Dihydroxyacetone phosphate + NADH => Glycerol 3-phosphate + NAD; enzyme: Glycerol-3-phosphate dehydrogenase [NAD(+)], cytoplasmic (GPD1)
2. Tetradecanoyl-CoA  + Glycerol 3-phosphate => Coenzyme A + LysoPA(14:0/0:0); enzyme: Glycerol-3-phosphate acyltransferase (GPAM), glycerol-3-phosphate acyltransferase

References
PMID 16678169, PMID 21173190, PMID 22409430, PMID 18238778, PMID 24549054, PMID 7772607, PMID 14702039, PMID 17974005